One subsystem of AGORA2 Streptococcus agalactiae GB00893, a genome-scale metabolic model of Streptococcus agalactiae GB00893, version 2.01: 10 reactions and 18 genes.

1. tRNA uracil 4-sulfurtransferase
   Adenylyl-[ThiS protein] + S-sulfanylcysteine-[IscS protein] + NADPH <=> AMP + HS-[IscS protein] + NADP+ + Thiocarboxy-[ThiS protein]  (cytosol)
   Genes: 1154939.3.614_21.peg

2. thiazole phosphate synthesis
   ATP + L-cysteine + 1-deoxy-D-xylulose 5-phosphate + L-tyrosine => 4-Hydroxy-benzyl alcohol + 4-Methyl-5-(2-phosphoethyl)-thiazole + L-alanine + AMP + CO2 + H2O + H+ + Diphosphate  (cytosol)
   Genes: unknown genes and (SAG0348_RS111605 or WP_000638895.1 or WP_000173347.1 or WP_000639604.1 or WP_000863501.1) and unknown genes

3. thiamine-phosphate diphosphorylase, EC 2.5.1.3
   2-Methyl-4-amino-5-hydroxymethylpyrimidine diphosphate + 4-Methyl-5-(2-phosphoethyl)-thiazole + H+ => Diphosphate + Thiamin monophosphate  (cytosol)
   Genes: SAG0348_RS116480

4. thiamine-phosphate kinase, EC 2.7.4.16
   ATP + Thiamin monophosphate => ADP + Thiamine diphosphate  (cytosol)
   Genes: SAG0348_RS118295 or WP_000241520.1

5. Thiamine-phosphate diphosphorylase
   2-Methyl-4-amino-5-hydroxymethylpyrimidine diphosphate + 4-Methyl-5-[2-(phosphonooxy)ethyl]-1,3-thiazole-2-carboxylate + 2 H+ <=> CO2 + Diphosphate + Thiamin monophosphate  (cytosol)
   Genes: 1154939.3.948_5.peg

6. Thiamin Pyrophosphokinase (Ec 2.7.6.2)
   ATP + Thiamin => AMP + H+ + Thiamine diphosphate  (cytosol)
   Genes: SAG0348_RS113040

7. thiaminase, EC 3.5.99.2
   H2O + Thiamin => 4-Amino-5-hydroxymethyl-2-methylpyrimidine + 4-Methyl-5-(2-hydroxyethyl)-thiazole + H+  (cytosol)
   Genes: SAG0348_RS0110760 or (SAG0348_RS116285 or WP_001263956.1)

8. hydroxymethylpyrimidine kinase (ATP), EC 2.7.1.49
   4-Amino-5-hydroxymethyl-2-methylpyrimidine + ATP => 4-Amino-2-methyl-5-phosphomethylpyrimidine + ADP + H+  (cytosol)
   Genes: SAG0348_RS116470

9. phosphomethylpyrimidine kinase, EC 2.7.4.7
   4-Amino-2-methyl-5-phosphomethylpyrimidine + ATP => 2-Methyl-4-amino-5-hydroxymethylpyrimidine diphosphate + ADP  (cytosol)
   Genes: 1154939.3.950_18.peg

10. hydroxyethylthiazole kinase, EC 2.7.1.50
   4-Methyl-5-(2-hydroxyethyl)-thiazole + ATP => 4-Methyl-5-(2-phosphoethyl)-thiazole + ADP + H+  (cytosol)
   Genes: WP_000280417.1 or SAG0348_RS116475

Subsystem: Thiamine metabolism